AGORA2 Escherichia coli O104 H4 str Ec11 9990: Nucleotide interconversion
Organism: Escherichia coli O104 H4 str Ec11 9990
86 reactions and 74 genes.

reaction | equation | compartment | EC | gene rule | PMID
23PDE2: 2,3-Cyclic UMP 3-nucleotidohydrolase | 2,3-cyclic UMP(1-) + Water -> 3-UMP(2-) + proton | cytosol | 3.1.4.16 | AK816_RS18665 | -
23PDE4: 2,3-Cyclic CMP 3-nucleotidohydrolase | 2,3-Cyclic CMP + Water -> 3-cmp + proton | cytosol | 3.1.4.16 | AK816_RS18665 | -
23PDE7: 2,3-Cyclic AMP 3-nucleotidohydrolase | 2,3-Cyclic AMP + Water -> 3-AMP(2-) + proton | cytosol | 3.1.4.16 | AK816_RS18665 | -
23PDE9: 2,3-Cyclic GMP 3-nucleotidohydrolase | 2,3-Cyclic GMP + Water -> 3-GMP + proton | cytosol | 3.1.4.16 | AK816_RS18665 | -
ADK1: Adenylate Kinase | AMP + ATP <-> 2 ADP | cytosol | 2.7.4.3 | 1240760.3.4442_17.peg | -
ADK3: Adentylate Kinase (GTP) | AMP + GTP <-> ADP + GDP | cytosol | 2.7.4.10, 2.7.4.4 | 1240760.3.4442_17.peg | -
ADNCYC: Adenylate Cyclase | ATP -> 3,5-cyclic AMP(1-) + Diphosphate | cytosol | 4.6.1.1 | (AK816_RS12120 or AK816_RS16295 or WP_000281680.1) or (WP_000281680.1 or AK816_RS12120 or AK816_RS16295) | -
PDE1: 3, 5-Cyclic-Nucleotide Phosphodiesterase | 3,5-cyclic AMP(1-) + Water -> AMP + proton | cytosol | 3.1.4.17, 3.1.4.53 | AK816_RS12005 | -
ADPRDP: ADPribose Diphosphatase | ADPribose + Water -> AMP + 2 proton + alpha-D-Ribose 5-phosphate | cytosol | 3.6.1.13 | AK816_RS12015 or WP_000917117.1 | -
AMPN: AMP nucleosidase | AMP + Water -> Adenine + alpha-D-Ribose 5-phosphate | cytosol | 3.2.2.4 | WP_001060231.1 or AK816_RS05990 | -
ADD: adenine deaminase | Adenine + Water + proton -> Hypoxanthine + Ammonium | cytosol | 3.5.4.2 | WP_001065695.1 or AK816_RS15560 | -
HXAND: hypoxanthine dehydrogenase | Water + Hypoxanthine + Nicotinamide adenine dinucleotide -> proton + Nicotinamide adenine dinucleotide - reduced + Xanthine | cytosol | 1.17.1.4 | AK816_RS21345 or AK816_RS10655 or AK816_RS10660 or AK816_RS10665 | -
PUNP7: Purine-Nucleoside Phosphorylase (Xanthosine) | hydrogenphosphate + xanthosine <-> alpha-D-Ribose 1-phosphate + Xanthine | cytosol | 2.4.2.-, 2.4.2.1 | AK816_RS19675 or AK816_RS08340 or (WP_000224877.1 or WP_000084573.1) | -
PUNP1: Purine-Nucleoside Phosphorylase (Adenosine) | Adenosine + hydrogenphosphate <-> Adenine + alpha-D-Ribose 1-phosphate | cytosol | 2.4.2.1 | AK816_RS19675 or AK816_RS08340 or (WP_000224877.1 or WP_000084573.1) | -
AP4AH: Ap4A hydrolase | P(1),P(4)-bis(5-adenosyl) tetraphosphate(4-) + Water -> 2 ADP + 2 proton | cytosol | 3.6.1.41 | AK816_RS20035 | -
BPNT: 3, 5-Bisphosphate Nucleotidase | Water + adenosine 3,5-bismonophosphate(4-) -> AMP + hydrogenphosphate | cytosol | 3.1.3.7, 3.1.3.97 | AK816_RS18670 | -
CNNH: 3,5-Cyclic-nucleotide 5-nucleotidohydrolase | 3,5-Cyclic nucleotide + Water <-> Nucleoside 5-phosphate | cytosol | - | AK816_RS12005 | -
CYTDK1: ATPcytidine 5-Phosphotransferase | ATP + Cytidine -> ADP + CMP + proton | cytosol | 2.7.1.213, 2.7.1.48 | AK816_RS06555 or WP_001295424.1 or (WP_000808376.1 or AK816_RS10280) | -
CYTDK2: cytidine kinase (GTP) | Cytidine + GTP -> CMP + GDP + proton | cytosol | 2.7.1.213, 2.7.1.48 | AK816_RS06555 or WP_001295424.1 or (WP_000808376.1 or AK816_RS10280) | -
CYTK1: Cytidylate Kinase (CMP) | ATP + CMP <-> ADP + CDP | cytosol | 2.7.4.14, 2.7.4.25 | WP_000125016.1 or AK816_RS24715 | -
ADK5: adenylate kinase (CTP) | AMP + CTP <-> ADP + CDP | cytosol | - | 1240760.3.4442_17.peg | -
NDPK3: Nucleoside-Diphosphate Kinase (ATP:CDP) | ATP + CDP <-> ADP + CTP | cytosol | 2.7.4.6 | AK816_RS08885 or WP_000963837.1 | -
DCTPD2: dCTP deaminase | CTP + Water + proton -> Ammonium + UTP | cytosol | 3.5.4.13 | AK816_RS06550 or WP_001234767.1 | -
CTPS1: CTP Synthase (NH3) | ATP + Ammonium + UTP -> ADP + CTP + 2 proton + hydrogenphosphate | cytosol | 6.3.4.2 | AK816_RS10160 or (WP_000207685.1 or AK816_RS12740) | -
RNTR3: ribonucleoside-triphosphate reductase (CTP) | CTP + Reduced thioredoxin -> dCTP + Water + Oxidized thioredoxin | cytosol | 1.17.4.2 | AK816_RS18780 | -
ADK8: adenylate kinase (dCTP) | AMP + dCTP <-> ADP + dCDP | cytosol | - | 1240760.3.4442_17.peg | -
CYTK2: Cytidylate Kinase (dCMP) | ATP + dCMP <-> ADP + dCDP | cytosol | 2.7.4.13, 2.7.4.14, 2.7.4.25 | AK816_RS24715 or WP_000125016.1 | -
NDPK7: Nucleoside-Diphosphate Kinase (ATP:dCDP) | ATP + dCDP <-> ADP + dCTP | cytosol | 2.7.4.6 | AK816_RS08885 or WP_000963837.1 | -
DCTPD: dCTP deaminase | dCTP + Water + proton -> dUTP + Ammonium | cytosol | 3.5.4.13 | AK816_RS06550 or WP_001234767.1 | -
ADK11: adenylate kinase (dUTP) | AMP + dUTP <-> ADP + dUDP | cytosol | - | 1240760.3.4442_17.peg | -
NDPK6: Nucleoside-Diphosphate Kinase (ATP:dUDP) | ATP + dUDP <-> ADP + dUTP | cytosol | 2.7.4.6 | AK816_RS08885 or WP_000963837.1 | -
URIDK3: ATP:dUMP Phosphotransferase | ATP + dUMP <-> ADP + dUDP | cytosol | 3.2.1.18 | AK816_RS15310 or WP_001295237.1 or AK816_RS17855 | -
CYTDK4: UTPcytidine 5-phosphotransferase | Cytidine + UTP -> CMP + proton + UDP | cytosol | 2.7.1.48 | AK816_RS06555 or WP_001295424.1 or (AK816_RS10280 or WP_000808376.1) | -
NDPK2: Nucleoside-Diphosphate Kinase (ATP:UDP) | ATP + UDP <-> ADP + UTP | cytosol | 2.7.4.6 | 1240760.3.1759_16.peg | -
RNTR4: ribonucleoside-triphosphate reductase (UTP) | Reduced thioredoxin + UTP -> dUTP + Water + Oxidized thioredoxin | cytosol | 1.17.4.2 | AK816_RS18780 | -
UTPATPT: Uridine triphosphate:AMP phosphotransferase | AMP + UTP <-> ADP + UDP | cytosol | 2.7.4.10 | 1240760.3.4442_17.peg | -
RNDR3: Ribonucleoside-Diphosphate Reductase (CDP) | CDP + Reduced thioredoxin -> dCDP + Water + Oxidized thioredoxin | cytosol | 1.17.4.1 | AK816_RS07400 or (AK816_RS09590 and AK816_RS09580 and AK816_RS09585) or AK816_RS07395 | -
DGK1: Deoxyguanylate Kinase (dGMP:ATP) | ATP + dGMP <-> ADP + dGDP | cytosol | 2.7.4.12, 2.7.4.13, 2.7.4.8 | (AK816_RS17855 or AK816_RS15310 or WP_001295237.1) or (AK816_RS17855 or AK816_RS15310 or WP_001295237.1) | -
ADK9: adenylate kinase (dGTP) | AMP + dGTP <-> ADP + dGDP | cytosol | - | 1240760.3.4442_17.peg | -
NDPK5: Nucleoside-Diphosphate Kinase (ATP:dGDP) | ATP + dGDP <-> ADP + dGTP | cytosol | 2.7.4.6 | AK816_RS08885 or WP_000963837.1 | -
NTPTP1: Nucleoside triphosphate tripolyhydrolase | dGTP + Water -> Deoxyguanosine + triphosphate(5-) | cytosol | 3.1.5.1 | WP_000057094.1 | -
ADK2: adenylate kinase (Inorganic triphosphate) | AMP + triphosphate(5-) <-> ADP + Diphosphate | cytosol | 2.7.4.3 | AK816_RS22305 or WP_001220233.1 | -
DURIK1: Deoxyuridine Kinase (ATP:Deoxyuridine) | ATP + Deoxyuridine -> ADP + dUMP + proton | cytosol | 2.7.1.145, 2.7.1.21 | (WP_000068079.1 or AK816_RS01025) or WP_001173673.1 | -
TMDS: Thymidylate Synthase | dUMP + 5,10-Methylenetetrahydrofolate -> 7,8-Dihydrofolate + dTMP | cytosol | 2.1.1.45 | 1240760.3.2068_20.peg | -
DTMPK: DTMP Kinase | ATP + dTMP -> ADP + dTDP | cytosol | 2.7.4.12, 2.7.4.13, 2.7.4.9 | WP_001257000.1 or AK816_RS00410 | -
ADK10: adenylate kinase (dTTP) | AMP + dTTP <-> ADP + dTDP | cytosol | - | 1240760.3.4442_17.peg | -
NDPK4: Nucleoside-Diphosphate Kinase (ATP:dTDP) | ATP + dTDP <-> ADP + dTTP | cytosol | 2.7.4.6 | AK816_RS08885 or WP_000963837.1 | -
DURIPP: Deoxyuridine Phosphorylase | Deoxyuridine + hydrogenphosphate <-> 2-Deoxy-D-ribose 1-phosphate + uracil | cytosol | 2.4.2.1, 2.4.2.2, 2.4.2.3, 2.4.2.4 | AK816_RS19675 or (WP_000084573.1 or WP_000224877.1) | -
GTPDPDP: guanosine-5-triphosphate,3-diphosphate diphosphatase | Guanosine 3-diphosphate 5-triphosphate + Water -> proton + hydrogenphosphate + Guanosine 3,5-bis(diphosphate) | cytosol | 3.6.1.40 | WP_001384924.1 or AK816_RS16150 | -
PPGPPDP: guanosine-3,5-bis(diphosphate) 3-diphosphatase | Water + Guanosine 3,5-bis(diphosphate) -> GDP + Diphosphate | cytosol | 3.1.7.2 | AK816_RS10180 or AK816_RS15320 | -
INSH: Inosine hydrolase | Water + Inosine -> Hypoxanthine + D-ribose | cytosol | 3.2.2.8 | AK816_RS07045 or AK816_RS19925 | -
NDPK1: Nucleoside-Diphosphate Kinase (ATP:GDP) | ATP + GDP <-> ADP + GTP | cytosol | 2.7.4.6 | AK816_RS08885 or WP_000963837.1 | -
NDPK10: Nucleoside-Diphosphate Kinase (ATP:DIDP) | ATP + dIDP <-> ADP + dITP(4-) | cytosol | 2.7.4.6 | WP_000963837.1 | -
NPPH: ATP:nucleoside-phosphate phosphotransferase | ATP + Nucleoside phosphate <-> ADP + Nucleoside diphosphate | cytosol | - | WP_001295237.1 or AK816_RS15310 or AK816_RS17855 | -
NTD6: 5-Nucleotidase (dAMP) | dAMP(2-) + Water -> 2-deoxyadenosine + hydrogenphosphate | cytosol | 3.1.3.5, 3.1.3.89 | AK816_RS22335 | -
DADA: Deoxyadenosine Deaminase | 2-deoxyadenosine + Water + proton -> Deoxyinosine + Ammonium | cytosol | 3.5.4.4 | WP_000567490.1 or AK816_RS03430 | -
NTD7: 5-Nucleotidase (AMP) | AMP + Water -> Adenosine + hydrogenphosphate | cytosol | 3.1.3.5 | AK816_RS22335 | -
ADNK1: Adenosine Kinase | Adenosine + ATP -> ADP + AMP + proton | cytosol | 2.7.1.20, 2.7.1.74 | AK816_RS20300 or WP_001269527.1 | -
NTD8: 5-Nucleotidase (dGMP) | dGMP + Water -> Deoxyguanosine + hydrogenphosphate | cytosol | 3.1.3.5, 3.1.3.89 | AK816_RS22335 | -
PDE4: 3, 5-Cyclic-Nucleotide Phosphodiesterase | 3,5-cyclic GMP(1-) + Water -> GMP + proton | cytosol | 3.1.4.17, 3.1.4.35 | AK816_RS12005 | -
GK1: Guanylate Kinase (GMP:ATP) | ATP + GMP <-> ADP + GDP | cytosol | 2.7.4.8 | (AK816_RS17855 or AK816_RS15310 or WP_001295237.1) or (WP_001295237.1 or AK816_RS15310 or AK816_RS17855) | -
GK2: guanylate kinase (GMPdATP) | dATP + GMP <-> dADP + GDP | cytosol | 2.7.4.8 | WP_001295237.1 or AK816_RS15310 or AK816_RS17855 | -
ADK7: adenylate kinase (dATP) | AMP + dATP <-> ADP + dADP | cytosol | - | 1240760.3.4442_17.peg | -
NDPK8: Nucleoside-Diphosphate Kinase (ATP:dADP) | ATP + dADP <-> ADP + dATP | cytosol | 2.7.4.6 | AK816_RS08885 or WP_000963837.1 | -
r0345: ATP:AMP Phosphotransferase Ec:2.7.4.11 | ATP + dAMP(2-) <-> ADP + dADP | cytosol | 2.7.4.11 | WP_001220233.1 or AK816_RS22305 | -
GMPR: GMP Reductase | GMP + 2 proton + Nicotinamide adenine dinucleotide phosphate - reduced -> IMP + Nicotinamide adenine dinucleotide phosphate + Ammonium | cytosol | 1.7.1.7 | 1240760.3.4032.peg | -
ADSS: Adenylosuccinate Synthase | L-aspartate + GTP + IMP -> N6-(1,2-Dicarboxyethyl)-AMP + GDP + 2 proton + hydrogenphosphate | cytosol | 6.3.4.4 | 1240760.3.3665.peg | -
IMPD: IMP Dehydrogenase | Water + IMP + Nicotinamide adenine dinucleotide -> proton + Nicotinamide adenine dinucleotide - reduced + Xanthosine 5-phosphate | cytosol | 1.1.1.205 | 1240760.3.1747_19.peg | -
GMPS2: GMP Synthase | ATP + L-glutamine + Water + Xanthosine 5-phosphate -> AMP + L-glutamate + GMP + 2 proton + Diphosphate | cytosol | 6.3.5.2 | 1240760.3.1748_17.peg | -
NTD9: 5-Nucleotidase (GMP) | GMP + Water -> Guanosine + hydrogenphosphate | cytosol | 3.1.3.5 | AK816_RS22335 | -
GNNUC: Guanosine ribohydrolase | Guanosine + Water -> Guanine + D-ribose | cytosol | 3.2.2.1 | AK816_RS19925 or AK816_RS07045 | -
GSNK: guanosine kinase | ATP + Guanosine -> ADP + GMP + proton | cytosol | 2.7.1.73 | AK816_RS22320 | -
r1384: Guanosine Aminohydrolase | Guanosine + Water + proton <-> Ammonium + xanthosine | cytosol | 3.5.4.15 | AK816_RS06365 | -
XTSNH: Xanthosine hydrolase | Water + xanthosine -> D-ribose + Xanthine | cytosol | 3.2.2.8 | AK816_RS19925 or AK816_RS07045 | -
NTD10: 5-Nucleotidase (XMP) | Water + Xanthosine 5-phosphate -> hydrogenphosphate + xanthosine | cytosol | 3.1.3.5 | AK816_RS22335 | -
RNDR1: Ribonucleoside-Diphosphate Reductase (ADP) | ADP + Reduced thioredoxin -> dADP + Water + Oxidized thioredoxin | cytosol | 1.17.4.1 | AK816_RS07400 or (AK816_RS09585 and AK816_RS09580 and AK816_RS09590) or AK816_RS07395 | -
RNDR2: Ribonucleoside-Diphosphate Reductase (GDP) | GDP + Reduced thioredoxin -> dGDP + Water + Oxidized thioredoxin | cytosol | 1.17.4.1 | AK816_RS07400 or (AK816_RS09585 and AK816_RS09580 and AK816_RS09590) or AK816_RS07395 | -
RNDR4: Ribonucleoside-Diphosphate Reductase (UDP) | Reduced thioredoxin + UDP -> dUDP + Water + Oxidized thioredoxin | cytosol | 1.17.4.1 | AK816_RS07400 or (AK816_RS09585 and AK816_RS09580 and AK816_RS09590) or AK816_RS07395 | -
RNTR1: ribonucleoside-triphosphate reductase (ATP) | ATP + Reduced thioredoxin -> dATP + Water + Oxidized thioredoxin | cytosol | 1.17.4.2 | AK816_RS18780 | -
RNTR2: ribonucleoside-triphosphate reductase (GTP) | GTP + Reduced thioredoxin -> dGTP + Water + Oxidized thioredoxin | cytosol | 1.17.4.2 | AK816_RS18780 | -
SADT: Sulfate Adenylyltransferase | ATP + proton + sulfate -> 5-adenylyl sulfate(2-) + Diphosphate | cytosol | 2.7.7.4 | 1240760.3.1980_9.peg or 1240760.3.1981_10.peg | -
ADSK: Adenylyl-Sulfate Kinase | 5-adenylyl sulfate(2-) + ATP -> ADP + proton + Phosphoadenosine phosphosulfate | cytosol | 2.7.1.25 | 1240760.3.1979.peg | -
TMDK1: Thymidine Kinase (ATP:Thymidine) | ATP + Thymidine -> ADP + dTMP + proton | cytosol | 2.7.1.145, 2.7.1.21 | (WP_000068079.1 or AK816_RS01025) or WP_001173673.1 | -
UMPK: UMP Kinase | ATP + UMP <-> ADP + UDP | cytosol | 2.7.4.14, 2.7.4.22, 2.7.4.4 | (AK816_RS22305 or WP_001220233.1) or (AK816_RS17855 or AK816_RS15310 or WP_001295237.1) | -
CYTDK3: ITPcytidine 5-phosphotransferase | Cytidine + ITP(3-) -> CMP + proton + IDP(3-) | cytosol | 2.7.4.14 | (AK816_RS24715 or WP_000125016.1) or (AK816_RS10280 or WP_000808376.1) | -
NDPK9: Nucleoside-Diphosphate Kinase (ATP:IDP) | ATP + IDP(3-) <-> ADP + ITP(3-) | cytosol | 2.7.4.6 | AK816_RS08885 or WP_000963837.1 | -